Organism: Saccharomyces cerevisiae
Category: Metabolite Pathway / Metabolic

## Description
The biosynthesis of cardiolipin (CL) begins in the endoplasmic reticulum. Glycerone phosphate interacts with an NADPH resulting in the release of NADP and glycerol 3-phosphate. Glycerol 3-phosphate reacts with glycerol-3-phosphate O-acyltransferase resulting in the release of 1-acyl-sn-glycerol 3-phosphate (lysophosphatidic acid or LysoPA). The resulting compound reacts with an acyl-CoA via lysophosphatidate acyltransferase, resulting in the release of a phosphatidic acid (PA or 1,2-diacyl-sn-glycerol 3-phosphate). Phosphatidic acid is transported to the mitochondrial outer membrane. Once in, it gets transported into the mitochondrial inner membrane. The phosphatidic acid reacts with cytidine triphosphate through a phosphatidate cytidyltransferase resulting in the release of a CDP-diacylglycerol (CDP-DG). The resulting compound reacts with a glycerol 3-phosphate through a CDP-diacylglycerol-glycerol-3-phosphate 3-phosphatidyltransferase resulting in the release of cytidine monophosphate and phosphatidylglycerophosphate (PGP). PGP reacts with phosphatidylglycerophosphatase GEP4 resulting in the release of phosphatidylglycerol (PG). PG reacts with a CDP-DG through a cardiolipin synthase resulting in the release of CL and cytidine monophosphate. Cardiolipin remodelling begins with the removal of an acyl chain to form 1-monolysocardiolipin (1-MLCL) via the lipase Cld1p. This is followed by the enzyme Taz1p transferring an acyl chain from a phospholipid (e.g. phosphatidylcholine) to reform cardiolipin.

## Proteins
Glycerol-3-phosphate O-acyltransferase 2 (GPT2, P36148); Glycerol-3-phosphate O-acyltransferase 1 (SCT1, P32784); acyl-CoA:lyso-phospholipid acyltransferase (ALE1, Q08548); Probable 1-acyl-sn-glycerol-3-phosphate acyltransferase (SLC1, P33333); Lipase 4 (TGL4, P36165); Lysophosphatidic acid:oleoyl-CoA acyltransferase 1 (LOA1, Q06508); Lipase 5 (TGL5, Q12043); CDP-diacylglycerol--glycerol-3-phosphate 3-phosphatidyltransferase (PGS1, P25578); Phosphatidate cytidylyltransferase, mitochondrial (TAM41, P53230); Phosphatidylglycerophosphatase GEP4, mitochondrial (GEP4, P38812); Protein UPS1, mitochondrial (UPS1, Q05776); Mitochondrial distribution and morphology protein 34 (MDM34, P53083); Phosphatidate cytidylyltransferase (CDS1, P38221); Mitochondrial distribution and morphology protein 35 (MDM35, O60200); Maintenance of mitochondrial morphology protein 1 (MMM1, P41800); Mitochondrial distribution and morphology protein 10 (MDM10, P18409); Mitochondrial distribution and morphology protein 12 (MDM12, Q92328); Cardiolipin synthase (CMP-forming) (CRD1, Q07560); lipase Cldp1 (CENPK1137D_3078, N1P9W4); transacylase Taz1p (CENPK1137D_1833, N1NWI7)

## Metabolites
(2E)-Hexadecenoyl-CoA; 1-MLCL(0:0/16:0/16:0/16:0); 1-palmitoylglycerol 3-phosphate; 2-MLCL(16:0/16:0/16:0/0:0); CDP-DG(14:1(11Z)/14:1(11Z)); CDP-DG(16:0/28:0); CL(14:1(11Z)/14:1(11Z)/16:0/28:0); Coenzyme A; Cytidine monophosphate; Cytidine triphosphate; Glycerol 3-phosphate; Glycerone phosphate; Hydrogen Ion; NADP; NADPH; PA(14:1(11Z)/14:1(11Z)); PG(16:0/16:0); PGP(16:0/16:0); Palmityl-CoA; Phosphate; Pyrophosphate; Water

## Reactions and transport
1. Hydrogen Ion + Glycerone phosphate + NADPH => NADP + Glycerol 3-phosphate
2. (2E)-Hexadecenoyl-CoA + Glycerol 3-phosphate => Coenzyme A + 1-palmitoylglycerol 3-phosphate; catalyst: Glycerol-3-phosphate O-acyltransferase (GPT2, SCT1)
3. Palmityl-CoA + 1-palmitoylglycerol 3-phosphate => Coenzyme A + PA(14:1(11Z)/14:1(11Z)); catalyst: oleoyl-CoA: lysophosphatidate acyltransferase (LOA1, ALE1, TGL4, SLC1, TGL5)
4. Transport: PA(14:1(11Z)/14:1(11Z)) [Mitochondrial Outer Membrane] => PA(14:1(11Z)/14:1(11Z)) [Inner Membrane]; transporter: Ups1/Mdm35p heterodimer (UPS1, MDM35)
5. Transport: PA(14:1(11Z)/14:1(11Z)) [Endoplasmic Reticulum] => PA(14:1(11Z)/14:1(11Z)) [Mitochondrial Outer Membrane]; transporter: ERMES COMPLEX (MMM1, MDM12, MDM10, MDM34)
6. Cytidine triphosphate + PA(14:1(11Z)/14:1(11Z)) + Hydrogen Ion => Pyrophosphate + CDP-DG(14:1(11Z)/14:1(11Z)); catalyst: Phosphatidate cytidylyltransferase (CDS1, TAM41); EC 2.7.7.41
7. CDP-DG(14:1(11Z)/14:1(11Z)) + Glycerol 3-phosphate => Cytidine monophosphate + PGP(16:0/16:0) + Hydrogen Ion; catalyst: CDP-diacylglycerol--glycerol-3-phosphate 3-phosphatidyltransferase (PGS1); EC 2.7.8.5
8. Water + PGP(16:0/16:0) => PG(16:0/16:0) + Phosphate; catalyst: Phosphatidylglycerophosphatase GEP4, mitochondrial (GEP4); EC 3.1.3.27
9. PG(16:0/16:0) + CDP-DG(16:0/28:0) => Cytidine monophosphate + CL(14:1(11Z)/14:1(11Z)/16:0/28:0) + Hydrogen Ion; catalyst: Cardiolipin synthase (CMP-forming) (CRD1); EC 2.7.8.41
10. CL(14:1(11Z)/14:1(11Z)/16:0/28:0) => CL(14:1(11Z)/14:1(11Z)/16:0/28:0) (the change is not specified)
11. CL(14:1(11Z)/14:1(11Z)/16:0/28:0) => 1-MLCL(0:0/16:0/16:0/16:0); catalyst: lipase Cldp1 (CENPK1137D_3078)
12. 1-MLCL(0:0/16:0/16:0/16:0) => 2-MLCL(16:0/16:0/16:0/0:0)
13. 2-MLCL(16:0/16:0/16:0/0:0) => 2-MLCL(16:0/16:0/16:0/0:0) (the change is not specified)
14. 2-MLCL(16:0/16:0/16:0/0:0) => CL(14:1(11Z)/14:1(11Z)/16:0/28:0); catalyst: transacylase Taz1p (CENPK1137D_1833)

## References
PMID 8196651, PMID 7961476, PMID 15210723, PMID 7476212, PMID 8789261, PMID 9169874, PMID 11544256, PMID 8196765, PMID 24374639, PMID 7608137, PMID 1332308, PMID 8972579, PMID 8203164

Pathway: Cardiolipin Biosynthesis CL(14:1(11Z)/14:1(11Z)/16:0/28:0) (SMP0008547, PW009405)